One subsystem of Gut microbiome atlas model msp_0154, a genome-scale metabolic model of Fusicatenibacter saccharivorans (metagenomic species pangenome msp_0154): 13 reactions.
The model file names no subsystems; reactions are grouped by the subsystem or pathway that their identifiers have in BiGG, VMH, KEGG or MetaCyc, so a group may be only a fragment of its pathway.

- NADH + CO2 + 2-Oxobutyrate <-> NAD + D-erythro-3-Methylmalate in the cytosol. rxn00735 (EC 1.1.1.85), no gene assigned.
- H2O + Citraconate <-> D-erythro-3-Methylmalate in the cytosol. rxn02751, no gene assigned.
- Pyruvate + L-Valine <-> L-Alanine + 3-Methyl-2-oxobutanoate in the cytosol. L-Valine:pyruvate aminotransferase (EC 2.6.1.66), no gene assigned.
- H2O + Acetyl-CoA + 3-Methyl-2-oxobutanoate -> CoA + H+ + 2-Isopropylmalate in the cytosol. 3-Carboxy-3-hydroxy-4-methylpentanoate 3-methyl-2-oxobutanoate-lyase (EC 2.3.3.13, 4.1.3.12), no gene assigned.
- 2-Isopropylmalate <-> H2O + 2-Isopropylmaleate in the cytosol. 2-Isopropylmalate hydro-lyase (EC 4.2.1.33), no gene assigned.
- 3-Isopropylmalate <-> H2O + 2-Isopropylmaleate in the cytosol. 3-Isopropylmalate hydro-lyase (EC 4.2.1.33), no gene assigned.
- D-Citramalate <-> H2O + Citraconate in the cytosol. (R)-2-Methylmalate hydro-lyase (EC 4.2.1.35), no gene assigned.
- NAD + 3-Isopropylmalate <-> NADH + H+ + 2-isopropyl-3-oxosuccinate in the cytosol. 3-Isopropylmalate:NAD+ oxidoreductase (EC 1.1.1.85), no gene assigned.
- NADPH + H+ + 2-Oxo-3-hydroxyisovalerate -> NADP + 2,3-Dihydroxy-isovalerate in the cytosol. (R)-2,3-Dihydroxy-3-methylbutanoate:NADP+ oxidoreductase (EC 1.1.1.86), no gene assigned.
- Pyruvate + H+ + 2-Oxobutyrate -> CO2 + 2-Aceto-2-hydroxybutanoate in the cytosol. 2-aceto-2-hydroxybutanoate synthase (EC 4.1.3.18), no gene assigned.
- 2-Aceto-2-hydroxybutanoate <-> (R)-3-Hydroxy-3-methyl-2-oxopentanoate in the cytosol. (S)-2-Aceto-2-hydroxybutanoate:NADP+ oxidoreductase (isomerizing) (EC 1.1.1.86, 5.4.99.3), no gene assigned.
- NADPH + H+ + (R)-3-Hydroxy-3-methyl-2-oxopentanoate -> NADP + 2,3-Dihydroxy-3-methylvalerate in the cytosol. (R)-2,3-Dihydroxy-3-methylpentanoate:NADP+ oxidoreductase (EC 1.1.1.86), no gene assigned.
- 2,3-Dihydroxy-3-methylvalerate -> H2O + 3MOP in the cytosol. (R)-2,3-Dihydroxy-3-methylpentanoate hydro-lyase (EC 4.2.1.9), no gene assigned.

Subsystem: Valine, leucine and isoleucine biosynthesis